AGORA2 Streptococcus pneumoniae GA60190: Reactions with no subsystem
Organism: Streptococcus pneumoniae GA60190
4 reactions and 5 genes.

1. ATP synthase (four protons for one ATP) (ATPS4), EC 3.6.3.14
   ADP [cytosol] + 4 proton [extracellular space] + hydrogenphosphate [cytosol] -> ATP [cytosol] + Water [cytosol] + 3 proton [cytosol]
   Genes: CN14_RS09925 and unknown gene and CN14_RS09930 and unknown gene and CN14_RS09920 and unknown genes and CN14_RS09910 and CN14_RS09915

2. Trimethylamine N-oxide reductase (menaquinol 8) (TMAOR1), EC 1.6.6.9
   proton + Menaquinol 8 + Trimethylamine N-oxide -> Water + Menaquinone 8 + trimethylamine  (cytosol)

3. bio1
   0.0079397 10-Formyltetrahydrofolate + 0.0079397 2-Demethylmenaquinone 8 + 0.0079397 5-Methyltetrahydrofolate + 0.0079397 acyl carrier protein + 0.0018061 Peptidoglycan polymer (n subunits) + 0.0079397 Adenosylcobalamin + 0.0018061 Anteisoheptadecanoyllipoteichoic acid (n=24), linked, unsubstituted + 0.0018061 Anteisoheptadecanoyllipoteichoic acid (n=24), linked, N-acetyl-D-glucosamine + 0.0018061 Anteisoheptadecanoyllipoteichoic acid (n=24), linked, D-alanine substituted + 0.0018061 Anteisoheptadecanoyllipoteichoic acid (n=24), linked, glucose substituted + 0.26756 L-alanine + 0.0079397 S-Adenosyl-L-methionine + 0.1934 L-arginine + 0.14833 L-asparagine + 0.14833 L-aspartate + 41.2914 ATP + 0.0079397 calcium(2+) + 0.0079397 Chloride + 0.0085871 cardiolipin (tetraoctadecanoyl, n-C18:0) + 0.0085871 cardiolipin (14-methyl-hexadecanoyl, anteiso-C17) + 0.0085871 cardiolipin (15-methyl-hexadecanoyl, iso-C17) + 0.0079397 Coenzyme A + 0.0079397 Co2+ + 0.026124 CTP + 0.0079397 Cu2+ + 0.056954 L-cysteine + 0.016179 dATP + 0.010697 dCTP + 0.010697 dGTP + DNA replication + 0.016179 dTTP + 0.0079397 Flavin adenine dinucleotide oxidized + 0.0079397 Fe2+ + 0.0079397 Fe3+ + 0.261 L-glutamine + 0.261 L-glutamate + 0.40933 Glycine + 0.0018061 glycerol teichoic acid (n=45), linked, unsubstituted + 0.0018061 glycerol teichoic acid (n=45), linked, D-ala substituted + 0.0018061 glycerol teichoic acid (n=45), linked, glucose substituted + 0.0079397 Reduced glutathione + 0.042403 GTP + 41.257 proton + 0.081948 L-histidine + 0.0018061 Isoheptadecanoyllipoteichoic acid (n=24), linked, unsubstituted + 0.0018061 Isoheptadecanoyllipoteichoic acid (n=24), linked, N-acetyl-D-glucosamine + 0.0018061 Isoheptadecanoyllipoteichoic acid (n=24), linked, D-alanine substituted + 0.0018061 Isoheptadecanoyllipoteichoic acid (n=24), linked, glucose substituted + 0.27043 L-isoleucine + 0.0079397 potassium + 0.34746 L-leucine + 0.3237 L-lysine + 0.1135 L-methionine + 0.0079397 magnesium + 0.0079397 Mn2+ + 0.0079397 Menaquinone 8 + 0.0079397 Nicotinamide adenine dinucleotide + 0.0079397 Nicotinamide adenine dinucleotide phosphate + 0.0085871 phosphatidylethanolamine (dioctadecanoyl, n-C18:0) + 0.0085871 Phosphatidylethanolamine (14-methyl-hexadecanoyl, anteiso-C17) + 0.0085871 Phosphatidylethanolamine (15-methyl-hexadecanoyl, iso-C17) + 0.0085871 Phosphatidylglycerol (dioctadecanoyl, n-C18:0) + 0.0085871 Phosphatidylglycerol (14-methyl-hexadecanoyl, anteiso-C17) + 0.0085871 Phosphatidylglycerol (15-methyl-hexadecanoyl, iso-C17) + 0.17619 L-phenylalanine + 0.0079397 Protoheme + 0.16103 L-proline + Protein biosynthesis + 0.0079397 Putrescine + 0.0079397 Pyridoxal 5-phosphate + 0.0079397 Ubiquinone-8 + 0.0079397 Riboflavin + RNA transcription + 0.21675 L-serine + 0.0079397 Siroheme + 0.0079397 sulfate + 0.0079397 Spermidine + 0.0018061 Stearoyllipoteichoic acid (n=24), linked, unsubstituted + 0.0018061 Stearoyllipoteichoic acid (n=24), linked, N-acetyl-D-glucosamine + 0.0018061 Stearoyllipoteichoic acid (n=24), linked, D-alanine substituted + 0.0018061 Stearoyllipoteichoic acid (n=24), linked, glucose substituted + 0.0018061 minor teichoic acid (acetylgalactosamine glucose phosphate, n=30) + 0.0079397 5,6,7,8-Tetrahydrofolate + 0.0079397 Thiamine diphosphate + 0.18684 L-threonine + 0.054496 L-tryptophan + 0.11104 L-tyrosine + 0.0018061 Undecaprenyl diphosphate + 0.028225 UTP + 0.30772 L-valine + 0.0079397 Zinc -> 0.0072242 Peptidoglycan polymer (n-1 subunits) + 41.257 ADP + 0.0079397 apoprotein + Produced biomass + 0.0079397 Cobinamide + 0.0079397 5,6-Dimethylbenzimidazole + 45.354 Water + 41.2491 hydrogenphosphate + 0.1849 Diphosphate  (cytosol)

4. Trimethylamine N-oxide reductase (demethylmenaquinol 8) (TMAOR2), EC 1.6.6.9
   2-Demethylmenaquinol 8 + proton + Trimethylamine N-oxide -> 2-Demethylmenaquinone 8 + Water + trimethylamine  (cytosol)

Genes: CN14_RS09925, CN14_RS09930, CN14_RS09920, CN14_RS09910, CN14_RS09915